filtered-Reactions.tbl (DriesClose/Validation-PaRMMoSaHN): purine deoxyribonucleosides degradation I
Organism: an organism or community that the file does not name
11 reactions and 3 genes.

1. Adenosine:phosphate alpha-D-ribosyltransferase, EC 2.4.2.1
   Phosphate + Adenosine <-> Adenine + Ribose 1-phosphate  (cytosol)
   Genes: EGBHEG_10585 or EGBHEG_10700 or EGBHEG_16100
   KEGG R01561; MetaNetX MNXR103343

2. Deoxyadenosine:orthophosphate ribosyltransferase, EC 2.4.2.1
   Phosphate + Deoxyadenosine <-> Adenine + deoxyribose-1-phosphate  (cytosol)
   Genes: EGBHEG_10585 or EGBHEG_10700 or EGBHEG_16100
   KEGG R02557; MetaNetX MNXR103344

3. Deoxyguanosine:orthophosphate ribosyltransferase, EC 2.4.2.1
   Phosphate + Deoxyguanosine <-> Guanine + deoxyribose-1-phosphate  (cytosol)
   Genes: EGBHEG_10585 or EGBHEG_10700 or EGBHEG_16100
   KEGG R01969; MetaNetX MNXR103346

4. guanosine:phosphate alpha-D-ribosyltransferase, EC 2.4.2.1
   Phosphate + Guanosine <-> Ribose 1-phosphate + Guanine  (cytosol)
   Genes: EGBHEG_10585 or EGBHEG_10700 or EGBHEG_16100
   KEGG R02147; MetaNetX MNXR103345

5. inosine:phosphate alpha-D-ribosyltransferase, EC 2.4.2.1
   Phosphate + Inosine <-> Ribose 1-phosphate + HYXN  (cytosol)
   Genes: EGBHEG_10585 or EGBHEG_10700 or EGBHEG_16100
   KEGG R01863; MetaNetX MNXR103347

6. Deoxyinosine:orthophosphate ribosyltransferase, EC 2.4.2.1
   Phosphate + Deoxyinosine <-> HYXN + deoxyribose-1-phosphate  (cytosol)
   Genes: EGBHEG_10585 or EGBHEG_10700 or EGBHEG_16100
   KEGG R02748; MetaNetX MNXR103348

7. deoxyuridine:orthophosphate 2-deoxy-D-ribosyltransferase, EC 2.4.2.1
   Phosphate + Deoxyuridine <-> Uracil + deoxyribose-1-phosphate  (cytosol)
   Genes: EGBHEG_10585 or EGBHEG_10700 or EGBHEG_16100
   KEGG R02484; MetaNetX MNXR97818

8. purine-nucleoside:phosphate ribosyltransferase, EC 2.4.2.1
   Phosphate + Nebularine <-> Ribose 1-phosphate + Purine  (cytosol)
   Genes: EGBHEG_10585 or EGBHEG_10700 or EGBHEG_16100
   KEGG R08368; MetaNetX MNXR103350

9. N-Ribosylnicotinamide:orthophosphate ribosyltransferase, EC 2.4.2.1
   Phosphate + N-Ribosylnicotinamide -> H+ + Ribose 1-phosphate + Nicotinamide  (cytosol)
   Genes: EGBHEG_10585 or EGBHEG_10700 or EGBHEG_16100
   KEGG R02294; MetaNetX MNXR103048

10. Nicotinate D-ribonucleoside:orthophosphate ribosyltransferase, EC 2.4.2.1
   Phosphate + Nicotinate D-ribonucleoside -> H+ + Ribose 1-phosphate + Niacin  (cytosol)
   Genes: EGBHEG_10585 or EGBHEG_10700 or EGBHEG_16100
   KEGG R02295; MetaNetX MNXR102011

11. Xanthosine:orthophosphate ribosyltransferase, EC 2.4.2.1
   Phosphate + Xanthosine -> Ribose 1-phosphate + XAN  (cytosol)
   Genes: EGBHEG_10585 or EGBHEG_10700 or EGBHEG_16100
   KEGG R02297; MetaNetX MNXR103349